A KEGG organism pathway
Organism: Mycobacterium tuberculosis Haarlem/NITR202 (Prokaryotes > Bacteria > Actinomycetota > Mycobacterium)
The steps and any description are KEGG's general ones. This genome's genes are matched to them by orthology.

[Genes]
  I917_r27694: 16S ribosomal RNA [K01977]
  I917_r27696: 23S ribosomal RNA [K01980]
  I917_r27698: 23S ribosomal RNA [K01980]
  I917_r27692: 5S ribosomal RNA [K01985]
  rpsA (I917_11495): 30S ribosomal protein S1 [K02945]
  rpsB (I917_20170): 30S ribosomal protein S2 [K02967]
  rpsC (I917_05015): 30S ribosomal protein S3 [K02982]
  rpsD (I917_24305): 30S ribosomal protein S4 [K02986]
  rpsE (I917_05090): 30S ribosomal protein S5 [K02988]
  rpsF (I917_00340): 30S ribosomal protein S6 [K02990]
  I917_04870: 30S ribosomal protein S7 [K02992]
  rpsH (I917_05075): 30S ribosomal protein S8 [K02994]
  rpsI (I917_24195): 30S ribosomal protein S9 [K02996]
  rpsJ (I917_04975): 30S ribosomal protein S10 [K02946]
  I917_24310: 30S ribosomal protein S11 [K02948]
  rpsL (I917_04865): 30S ribosomal protein S12 [K02950]
  rpsM (I917_24315): 30S ribosomal protein S13 [K02952]
  rpsN (I917_05070): 30S ribosomal protein S14 [K02954]
  rpsN (I917_14495): 30S ribosomal protein S14 [K02954]
  rpsO (I917_19500): 30S ribosomal protein S15 [K02956]
  rpsP (I917_20305): 30S ribosomal protein S16 [K02959]
  rpsQ (I917_05030): 30S ribosomal protein S17 [K02961]
  rpsR (I917_00350): 30S ribosomal protein S18 [K02963]
  I917_14490: 30S ribosomal protein S18 [K02963]
  rpsS (I917_05005): 30S ribosomal protein S19 [K02965]
  rpsT (I917_17020): 30S ribosomal protein S20 [K02968]
  rplA (I917_04580): 50S ribosomal protein L1 [K02863]
  rplC (I917_04980): 50S ribosomal protein L3 [K02906]
  rplD (I917_04985): 50S ribosomal protein L4 [K02926]
  rplE (I917_05065): 50S ribosomal protein L5 [K02931]
  rplF (I917_05080): 50S ribosomal protein L6 [K02933]
  rplJ (I917_04655): 50S ribosomal protein L10 [K02864]
  rplK (I917_04575): 50S ribosomal protein L11 [K02867]
  rplL (I917_04660): 50S ribosomal protein L7/L12 [K02935]
  rplM (I917_24200): 50S ribosomal protein L13 [K02871]
  I917_05050: 50S ribosomal protein L14 [K02874]
  rplO (I917_05100): 50S ribosomal protein L15 [K02876]
  rplP (I917_05020): 50S ribosomal protein L16 [K02878]
  rplR (I917_05085): 50S ribosomal protein L18 [K02881]
  rplS (I917_20270): 50S ribosomal protein L19 [K02884]
  rplT (I917_11610): 50S ribosomal protein L20 [K02887]
  rplU (I917_17230): 50S ribosomal protein L21 [K02888]
  rplV (I917_05010): 50S ribosomal protein L22 [K02890]
  rplW (I917_04990): 50S ribosomal protein L23 [K02892]
  rplX (I917_05060): 50S ribosomal protein L24 [K02895]
  I917_07195: 50S ribosomal protein L25/general stress protein Ctc [K02897]
  rpmA (I917_17225): 50S ribosomal protein L27 [K02899]
  rpmB (I917_00790): 50S ribosomal protein L28 [K02902]
  rpmB (I917_20900): 50S ribosomal protein L28 [K02902]
  I917_05025: 50S ribosomal protein L29 [K02904]
  rpmD (I917_05095): 50S ribosomal protein L30 [K02907]
  rpmE (I917_09240): 50S ribosomal protein L31 [K02909]
  rpmF (I917_06905): 50S ribosomal protein L32 [K02911]
  rpmG (I917_04540): 50S ribosomal protein L33 [K02913]
  rpmG (I917_14500): 50S ribosomal protein L33 [K02913]
  rpmH (I917_27595): 50S ribosomal protein L34 [K02914]
  rpmI (I917_11605): 50S ribosomal protein L35 [K02916]
  rpmJ (I917_24320): 50S ribosomal protein L36 [K02919]

This pathway is Ribosome - Mycobacterium tuberculosis Haarlem/NITR202.
KEGG pathway mtuh03010
Class: Genetic Information Processing > Translation
